Fructose and mannose metabolism in Mycobacterium tuberculosis H37Rv
Subsystem of KBase model GCF_000195955.2, a genome-scale metabolic model of Mycobacterium tuberculosis H37Rv. It holds 5 reactions and 8 genes.
The model file names no subsystems; reactions are grouped by the subsystem or pathway that their identifiers have in BiGG, VMH, KEGG or MetaCyc, so a group may be only a fragment of its pathway.

1. GDP-mannose 4,6-hydro-lyase (GDP-4-dehydro-6-deoxy-D-mannose-forming), EC 4.2.1.47
   GDP-mannose → H2O + GDP-4-dehydro-D-rhamnose  (cytosol)
   Genes: gca [Rv0112] and Rv1508A and gmdA [Rv1511]

2. GDP-L-fucose:NADP+ 4-oxidoreductase (3,5-epimerizing), EC 1.1.1.271
   NADP + GDP-L-fucose ⇌ NADPH + H+ + GDP-4-dehydro-D-rhamnose  (cytosol)
   Genes: epiA [Rv1512]

3. ATP:D-fructose-1-phosphate 6-phosphotransferase, EC 2.7.1.56
   ATP + D-fructose-1-phosphate ⇌ ADP + H+ + D-fructose-1,6-bisphosphate  (cytosol)
   Genes: pfkB [Rv2029c]

4. D-Fructose 1-phosphate D-glyceraldehyde-3-phosphate-lyase, EC 4.1.2.13
   D-fructose-1-phosphate ⇌ Glycerone-phosphate + D-Glyceraldehyde  (cytosol)
   Genes: fba [Rv0363c]

5. D-Mannose 6-phosphate 1,6-phosphomutase, EC 5.4.2.8
   D-mannose-6-phosphate ⇌ D-Mannose1-phosphate  (cytosol)
   Genes: pmmB [Rv3308] and pmmA [Rv3257c]